KBase model GCF_000828835.1: Oxidative Phosphorylation
Organism: Thioploca ingrica
14 reactions and 28 genes.
The model file names no subsystems; reactions are grouped by the subsystem or pathway that their identifiers have in BiGG, VMH, KEGG or MetaCyc, so a group may be only a fragment of its pathway.

1. hydrogenase (ubiquinone-8: 2 protons), EC 1.18.99.1
   2 H+ [cytosol] + H2 [cytosol] + Ubiquinone-8 [cytosol] => 2 H+ [extracellular space] + Ubiquinol-8 [cytosol]
   Genes: (THII_RS12165 and THII_RS12150 and THII_RS16450) or (THII_RS07610 and THII_RS04180 and THII_RS04535 and THII_RS07615)

2. succinate dehyrdogenase
   FADH2 + Ubiquinone-8 => FAD + H+ + Ubiquinol-8  (cytosol)
   Genes: (THII_RS19135 and THII_RS02170 and THII_RS02175) or THII_RS02185

3. NAD(P) transhydrogenase, EC 1.6.1.1
   NADH [cytosol] + NADP [cytosol] + 2 H+ [extracellular space] <=> NAD [cytosol] + NADPH [cytosol] + 2 H+ [cytosol]
   Genes: THII_RS13695 and THII_RS13685 and THII_RS13690

4. Nitrate reductase (Ubiquinol-8), EC 1.7.99.4
   2 H+ [cytosol] + Nitrate [cytosol] + Ubiquinol-8 [cytosol] => H2O [cytosol] + 2 H+ [extracellular space] + Nitrite [cytosol] + Ubiquinone-8 [cytosol]
   Genes: THII_RS08725 or (THII_RS08210 and THII_RS08205) or (THII_RS14315 and THII_RS08315 and THII_RS14310)

5. Nitrate reductase (Menaquinol-8)
   2 H+ [cytosol] + Nitrate [cytosol] + Menaquinol 8 [cytosol] <=> H2O [cytosol] + 2 H+ [extracellular space] + Nitrite [cytosol] + Menaquinone 8 [cytosol]
   Genes: THII_RS08745 or THII_RS08725 or (THII_RS08210 and THII_RS08205)

6. Trimethylamine N-oxide reductase (menaquinol 8)
   H+ + (CH3)3NO + Menaquinol 8 <=> H2O + (CH3)3N + Menaquinone 8  (cytosol)
   Genes: THII_RS00135 and THII_RS16180 and THII_RS13215 and THII_RS01365

7. Trimethylamine N-oxide reductase (demethylmenaquinol 8)
   H+ + (CH3)3NO + 2-Demethylmenaquinol 8 <=> H2O + (CH3)3N + 2-Demethylmenaquinone 8  (cytosol)
   Genes: THII_RS00135 and THII_RS16180 and THII_RS13215 and THII_RS01365

8. quinone reductase, EC 1.6.5.2, 1.6.5.3
   NADH + H+ + 2-Demethylmenaquinone 8 => NAD + 2-Demethylmenaquinol 8  (cytosol)
   Genes: THII_RS04855

9. Dimethyl sulfoxide reductase (Demethylmenaquinol 8)
   DMSO + 2-Demethylmenaquinol 8 <=> H2O + Methyl sulfide + 2-Demethylmenaquinone 8  (cytosol)
   Genes: THII_RS00135 and THII_RS16180 and THII_RS13215 and THII_RS01365

10. Dimethyl sulfoxide reductase (Menaquinol 8)
   DMSO + Menaquinol 8 <=> H2O + Methyl sulfide + Menaquinone 8  (cytosol)
   Genes: THII_RS00135 and THII_RS16180 and THII_RS13215 and THII_RS01365

11. NADH dehydrogenase (menaquinone-8 & 0 protons), EC 1.6.5.3
   NADH + H+ + Menaquinone 8 => NAD + Menaquinol 8  (cytosol)
   Genes: THII_RS04855

12. cytochrome oxidase bd (menaquinol-8: 2 protons)
   0.5 O2 [cytosol] + 2 H+ [cytosol] + Menaquinol 8 [cytosol] => H2O [cytosol] + 2 H+ [extracellular space] + Menaquinone 8 [cytosol]
   Genes: THII_RS04235 or THII_RS04240 or THII_RS02185

13. Hydrogenase (menaquinone8: 2 protons), EC 1.18.99.1
   2 H+ [cytosol] + H2 [cytosol] + Menaquinone 8 [cytosol] => 2 H+ [extracellular space] + Menaquinol 8 [cytosol]
   Genes: THII_RS12165 and THII_RS12150 and THII_RS16450

14. Hydrogenase (Demethylmenaquinone-8: 2 protons), EC 1.18.99.1
   2 H+ [cytosol] + H2 [cytosol] + 2-Demethylmenaquinone 8 [cytosol] => 2 H+ [extracellular space] + 2-Demethylmenaquinol 8 [cytosol]
   Genes: THII_RS12165 and THII_RS12150 and THII_RS16450

Genes: THII_RS12165, THII_RS12150, THII_RS16450, THII_RS07610, THII_RS04180, THII_RS04535, THII_RS07615, THII_RS19135, THII_RS02170, THII_RS02175, THII_RS02185, THII_RS00135, THII_RS16180, THII_RS13215, THII_RS01365, THII_RS04855, THII_RS13695, THII_RS13685, THII_RS13690, THII_RS08745, THII_RS08725, THII_RS08210, THII_RS08205, THII_RS14315, THII_RS08315, THII_RS14310, THII_RS04235, THII_RS04240